One subsystem of 2702.343 (emmamglass/Gardnerella_Pangenome), a genome-scale metabolic model of Gardnerella vaginalis: 14 reactions and 15 genes.
The model file names no subsystems; reactions are grouped by the subsystem or pathway that their identifiers have in BiGG, VMH, KEGG or MetaCyc, so a group may be only a fragment of its pathway.
Identifiers like vig:BKP57_05100 are KEGG genes, often of other species, which seem to stand in for this genome's matching genes.

reaction | equation | compartment | EC | gene rule | PMID
chitobiose N-acetylglucosaminohydrolase | Chitobiose + H2O <-> 2 N-Acetyl-beta-D-glucosamine | cytosol | 3.2.1.52 | vig:BKP57_05100 or acel:acsn021_26320 or gdj:Gdia_1396 or air:NCTC12972_01135 | -
[1,4-(N-Acetyl-beta-D-glucosaminyl)]n glycanohydrolase | H2O <-> N-Acetyl-D-glucosaminide | cytosol | 3.2.1.14 | roc:HF520_08005 | -
[1,4-(N-Acetyl-beta-D-glucosaminyl)]n glycanohydrolase | H2O -> N-Acetyl-beta-D-glucosamine | cytosol | 3.2.1.14 | roc:HF520_08005 | -
Udp-4-Deoxy-4-Formamido-L-Arabinose:Undecaprenyl-Phosphate 4-Deoxy-4-Formamido-L-Arabinosyltransferase | Undecaprenylphosphate + UDP-L-Ara4FN + H+ <-> Undecaprenyl phosphate alpha-L-Ara4FN + UDP | cytosol | 2.4.2.-, 2.7.8.30 | pmai:CF386_10915 | -
UDP-N-acetylmuramate:NADP+ oxidoreductase | NADP + UDP-MurNAc <-> NADPH + H+ + UDP-N-acetylglucosamine enolpyruvate | cytosol | 1.1.1.158, 1.3.1.98 | gvh:HMPREF9231_0227 | -
UDP-N-acetylmuramate:NADP+ oxidoreductase | UDP-MurNAc + NAD <-> NADH + H+ + UDP-N-acetylglucosamine enolpyruvate | cytosol | 1.1.1.158, 1.3.1.98 | gvh:HMPREF9231_0227 | -
Udp-N-Acetylglucosamine Diphosphorylase | UTP + N-Acetyl-D-glucosamine1-phosphate <-> UDP-N-acetylglucosamine + PPi | cytosol | 2.7.7.23 | gvh:HMPREF9231_0599 or gvg:HMPREF0421_20975 | -
Phosphoenolpyruvate:Udp-N-Acetyl-D-Glucosamine 1-Carboxyvinyl-Transferase | UDP-N-acetylglucosamine + Phosphoenolpyruvate -> UDP-N-acetylglucosamine enolpyruvate + Phosphate | cytosol | 2.5.1.7 | gvh:HMPREF9231_1225 | -
Glucosamine-1-Phosphate N-Acetyltransferase | D-Glucosamine1-phosphate + Acetyl-CoA -> CoA + H+ + N-Acetyl-D-glucosamine1-phosphate | cytosol | 2.3.1.157 | gvh:HMPREF9231_0599 or gvg:HMPREF0421_20975 | -
Phosphoglucosamine Mutase | D-Glucosamine phosphate <-> D-Glucosamine1-phosphate | cytosol | 5.4.2.10 | gvh:HMPREF9231_1123 | -
D-Glucosamine-6-Phosphate Aminohydrolase (Ketol Isomerizing) | H2O + D-Glucosamine phosphate <-> NH3 + 6-O-phosphonato-beta-D-fructofuranose | cytosol | 3.5.99.6 | gvh:HMPREF9231_0060 | -
Glucosamine-Phosphate N-Acetyltransferase | Acetyl-CoA + D-Glucosamine phosphate -> N-Acetyl-D-glucosamine 6-phosphate + CoA + H+ | cytosol | 2.3.1.4 | taa:NMY3_00921 | -
N-Acetyl-D-glucosamine-6-phosphate amidohydrolase | H2O + N-Acetyl-D-glucosamine 6-phosphate <-> Acetate + D-Glucosamine phosphate | cytosol | 3.5.1.25 | gvh:HMPREF9231_0061 | -
N-Acetyl-D-glucosamine 6-phosphate 2-epimerase | N-Acetyl-D-glucosamine 6-phosphate <-> N-Acetylmannosamine 6-phosphate | cytosol | 5.1.3.9 | gvg:HMPREF0421_20175 | -

Genes: gvh:HMPREF9231_0599, gvg:HMPREF0421_20975, gvh:HMPREF9231_1225, vig:BKP57_05100, acel:acsn021_26320, gdj:Gdia_1396, air:NCTC12972_01135, gvh:HMPREF9231_1123, roc:HF520_08005, gvh:HMPREF9231_0060, pmai:CF386_10915, gvh:HMPREF9231_0227, taa:NMY3_00921, gvh:HMPREF9231_0061, gvg:HMPREF0421_20175

Subsystem: Amino sugar and nucleotide sugar metabolism